Carbon fixation in photosynthetic organisms - Chlamydia trachomatis RC-L2(s)/46
KEGG pathway ctry00710
Organism: Chlamydia trachomatis RC-L2(s)/46 (Prokaryotes > Bacteria > Chlamydiota > Chlamydia)
Derived from the reference map by orthology, which does not show that the pathway is active here.
Class: Metabolism > Energy metabolism

Reductive pentose phosphate cycle (Calvin cycle) (module M00165, partly present)
1) CO2 + D-Ribulose 1,5-bisphosphate => 3-Phospho-D-glycerate. Reaction R00024. No gene is listed for this step.
2) 3-Phospho-D-glycerate => 3-Phospho-D-glyceroyl phosphate. ATP + 3-Phospho-D-glycerate <=> ADP + 3-Phospho-D-glyceroyl phosphate (R01512, EC 2.7.2.3). Catalysed by phosphoglycerate kinase: pgk (CTRC46_03670).
3) 3-Phospho-D-glyceroyl phosphate => D-Glyceraldehyde 3-phosphate. D-Glyceraldehyde 3-phosphate + Orthophosphate + NAD+ <=> 3-Phospho-D-glyceroyl phosphate + NADH + H+ (R01061, EC 1.2.1.12). Catalysed by glyceraldehyde 3-phosphate dehydrogenase (phosphorylating): CTRC46_02675.
4) D-Glyceraldehyde 3-phosphate <=> Glycerone phosphate (R01015, EC 5.3.1.1). Catalysed by triosephosphate isomerase (TIM): tpiA (CTRC46_01700).
5) D-Glyceraldehyde 3-phosphate + Glycerone phosphate => D-Fructose 1,6-bisphosphate. D-Fructose 1,6-bisphosphate <=> Glycerone phosphate + D-Glyceraldehyde 3-phosphate (R01068, EC 4.1.2.13). Catalysed by fructose-bisphosphate aldolase, class I: CTRC46_01110.
6) D-Fructose 1,6-bisphosphate => D-Fructose 6-phosphate. Reaction R00762. No gene is listed for this step.
7) D-Fructose 6-phosphate + D-Glyceraldehyde 3-phosphate <=> D-Erythrose 4-phosphate + D-Xylulose 5-phosphate (R01067, EC 2.2.1.1). Catalysed by transketolase: CTRC46_03985.
8) D-Erythrose 4-phosphate + Glycerone phosphate => Sedoheptulose 1,7-bisphosphate. Sedoheptulose 1,7-bisphosphate <=> Glycerone phosphate + D-Erythrose 4-phosphate (R01829, EC 4.1.2.13). Catalysed by fructose-bisphosphate aldolase, class I: CTRC46_01110.
9) From the product of step 7: D-Erythrose 4-phosphate + D-Fructose 6-phosphate => Sedoheptulose 7-phosphate + D-Glyceraldehyde 3-phosphate. Sedoheptulose 7-phosphate + D-Glyceraldehyde 3-phosphate <=> D-Erythrose 4-phosphate + D-Fructose 6-phosphate (R08575, EC 2.2.1.2). Catalysed by transaldolase: CTRC46_01605.
10) From the product of step 8: Sedoheptulose 1,7-bisphosphate => Sedoheptulose 7-phosphate. Reaction R01845. No gene is listed for this step.
11) Sedoheptulose 7-phosphate + D-Glyceraldehyde 3-phosphate <=> D-Ribose 5-phosphate + D-Xylulose 5-phosphate (R01641, EC 2.2.1.1). Catalysed by transketolase: CTRC46_03985.
12) D-Ribose 5-phosphate <=> D-Ribulose 5-phosphate (R01056, EC 5.3.1.6). Catalysed by ribose 5-phosphate isomerase A: CTRC46_01100.
13) From the product of step 11: D-Xylulose 5-phosphate => D-Ribulose 5-phosphate. D-Ribulose 5-phosphate <=> D-Xylulose 5-phosphate (R01529, EC 5.1.3.1). Catalysed by ribulose-phosphate 3-epimerase: CTRC46_00635.
14) D-Ribulose 5-phosphate => D-Ribulose 1,5-bisphosphate. Reaction R01523. No gene is listed for this step.

Further reactions
- Oxaloacetate => (S)-Malate. (S)-Malate + NAD+ <=> Oxaloacetate + NADH + H+ (R00342, EC 1.1.1.37). Catalysed by malate dehydrogenase: CTRC46_01965.
